# Metabolic pathways - Hyla sarda (Sardinian treefrog) (part 5 of 7)
KEGG pathway hsq01100
Organism: Hyla sarda (Sardinian treefrog) (Eukaryotes > Animals > Amphibians > Anura)
Genes are placed on KEGG's reference pathway by orthology. The organism may not use every step.
Only part of this genome's gene assignments is listed here.

## Further reactions
Propanoyl-CoA <=> Enzyme N6-(S-propyldihydrolipoyl)lysine. Propanoyl-CoA + Enzyme N6-(dihydrolipoyl)lysine <=> CoA + Enzyme N6-(S-propyldihydrolipoyl)lysine (R10998, EC 2.3.1.168). Catalysed by 2-oxoisovalerate dehydrogenase E2 component (dihydrolipoyl transacylase): DBT.
2-Oxoglutaramate <=> 2-Oxoglutarate. 2-Oxoglutaramate + H2O <=> 2-Oxoglutarate + Ammonia (R00269, EC 3.5.1.3). Catalysed by omega-amidase: NIT2 (130357010).
2-Oxoglutarate <=> L-Glutamate. L-Glutamate + NAD+ + H2O <=> 2-Oxoglutarate + Ammonia + NADH + H+ (R00243, EC 1.4.1.3). Catalysed by glutamate dehydrogenase (NAD(P)+): 130282529.
Glycine + 2-Oxoglutarate <=> Glyoxylate + L-Glutamate. Glycine + H2O + Oxygen <=> Glyoxylate + Ammonia + Hydrogen peroxide (R00366, EC 1.4.3.3). Catalysed by D-amino-acid oxidase: DAO (130280693).
Glyoxylate <=> Glycolate. Glycolate + NADP+ <=> Glyoxylate + NADPH + H+ (R00465, EC 1.1.1.79). Catalysed by glyoxylate/hydroxypyruvate reductase: 130272245, GRHPR.
(4R)-4-Hydroxy-2-oxoglutarate <=> L-erythro-4-Hydroxyglutamate. L-erythro-4-Hydroxyglutamate + 2-Oxoglutarate <=> (4R)-4-Hydroxy-2-oxoglutarate + L-Glutamate (R05052, EC 2.6.1.1). Catalysed by aspartate aminotransferase, mitochondrial: GOT2.
L-Serine + Glyoxylate <=> Glycine + Hydroxypyruvate. L-Serine + Pyruvate <=> Hydroxypyruvate + L-Alanine (R00585, EC 2.6.1.51). Catalysed by alanine-glyoxylate transaminase / serine-glyoxylate transaminase / serine-pyruvate transaminase: AGXT.
Pyridoxine <=> Pyridoxine phosphate. Pyridoxine + Orthophosphate <=> Pyridoxine phosphate + H2O (R01911, EC 3.1.3.74). Catalysed by pyridoxal phosphate phosphatase PHOSPHO2: PHOSPHO2 (130284817).
Glycine <=> L-2-Amino-3-oxobutanoic acid. Acetyl-CoA + Glycine <=> CoA + L-2-Amino-3-oxobutanoic acid (R00371, EC 2.3.1.29). Catalysed by glycine C-acetyltransferase: GCAT (130277538).
Acetate <=> Acetyl adenylate. ATP + Acetate <=> Diphosphate + Acetyl adenylate (R00316, EC 6.2.1.1). Catalysed by acetyl-CoA synthetase: 130273971, ACSS2, ACSS1.
Acetyl adenylate <=> Acetyl-CoA. Acetyl adenylate + CoA <=> AMP + Acetyl-CoA (R00236, EC 6.2.1.1). Catalysed by acetyl-CoA synthetase: 130273971, ACSS2, ACSS1.
Acetaldehyde <=> Acetate. Acetaldehyde + NAD+ + H2O <=> Acetate + NADH + H+ (R00710, EC 1.2.1.3). Catalysed by aldehyde dehydrogenase (NAD+): ALDH2, ALDH16A1; aldehyde dehydrogenase family 9 member A1: ALDH9A1; aldehyde dehydrogenase family 7 member A1: ALDH7A1.
Pyruvate <=> Acetyl-CoA. Pyruvate + CoA + NAD+ <=> Acetyl-CoA + CO2 + NADH + H+ (R00209, EC 1.2.1.104). Catalysed by pyruvate dehydrogenase E1 component subunit alpha: PDHA1 (130356673); pyruvate dehydrogenase E1 component subunit beta: PDHB (130275881); dihydrolipoyl dehydrogenase: DLD; pyruvate dehydrogenase E2 component (dihydrolipoyllysine-residue acetyltransferase): DLAT (130294031).
Pyruvate <=> L-Cysteine. L-Cysteine + H2O <=> Hydrogen sulfide + Pyruvate + Ammonia (R00782, EC 4.4.1.13). Catalysed by kynurenine---oxoglutarate transaminase / cysteine-S-conjugate beta-lyase / glutamine---phenylpyruvate transaminase: KYAT3, KYAT1.
L-Cystine <=> Thiocysteine. L-Cystine + H2O <=> Pyruvate + Ammonia + Thiocysteine (R02408, EC 4.4.1.13). Catalysed by kynurenine---oxoglutarate transaminase / cysteine-S-conjugate beta-lyase / glutamine---phenylpyruvate transaminase: KYAT3, KYAT1.
L-Cysteate <=> 3-Sulfopyruvate. L-Cysteate + 2-Oxoglutarate <=> 3-Sulfopyruvate + L-Glutamate (R02433, EC 2.6.1.1). Catalysed by aspartate aminotransferase, mitochondrial: GOT2.
Pyruvate <=> Mercaptopyruvate. Mercaptopyruvate + Thioredoxin <=> Hydrogen sulfide + Pyruvate + Thioredoxin disulfide (R03105, EC 2.8.1.2). Catalysed by thiosulfate/3-mercaptopyruvate sulfurtransferase: MPST (130275758).
Mercaptopyruvate <=> L-Cysteine. L-Cysteine + 2-Oxoglutarate <=> Mercaptopyruvate + L-Glutamate (R00895, EC 2.6.1.3). Catalysed by cysteine transaminase: CISD1 (130282105).
3-Sulfinylpyruvate <=> 3-Sulfino-L-alanine. 3-Sulfino-L-alanine + 2-Oxoglutarate <=> 3-Sulfinylpyruvate + L-Glutamate (R02619, EC 2.6.1.1). Catalysed by aspartate aminotransferase, mitochondrial: GOT2.
L-Cysteine + [Enzyme]-cysteine <=> [Enzyme]-S-sulfanylcysteine. [Enzyme]-cysteine + L-Cysteine <=> [Enzyme]-S-sulfanylcysteine + L-Alanine (R07460, EC 2.8.1.7). Catalysed by cysteine desulfurase: NFS1 (130296499).
3-Sulfino-L-alanine <=> Hypotaurine. 3-Sulfino-L-alanine <=> Hypotaurine + CO2 (R02466, EC 4.1.1.15). Catalysed by glutamate decarboxylase: GAD2, GAD1.
Taurine <=> L-Cysteate. L-Cysteate <=> Taurine + CO2 (R01682, EC 4.1.1.15). Catalysed by glutamate decarboxylase: GAD2, GAD1.
Mercaptopyruvate <=> L-Cysteine. L-Cysteine + 2-Oxoglutarate <=> Mercaptopyruvate + Glutamate (R00896, EC 2.6.1.1). Catalysed by aspartate aminotransferase, mitochondrial: GOT2.
Phosphoenolpyruvate <=> Pyruvate. Nucleoside triphosphate + Pyruvate <=> NDP + Phosphoenolpyruvate (R02320, EC 2.7.1.40). Catalysed by pyruvate kinase: PKM.
2-Oxoglutarate <=> Succinyl-CoA. 2-Oxoglutarate + CoA + NAD+ <=> Succinyl-CoA + CO2 + NADH + H+ (R08549, EC 1.2.1.105). Catalysed by 2-oxoglutarate dehydrogenase E1 component: OGDHL, OGDH; dihydrolipoyl dehydrogenase: DLD; 2-oxoglutarate dehydrogenase E2 component (dihydrolipoamide succinyltransferase): DLST.
trans,trans-Farnesyl diphosphate <=> Squalene. 2 trans,trans-Farnesyl diphosphate + NADPH + H+ <=> Squalene + 2 Diphosphate + NADP+ (R06223, EC 2.5.1.21). Catalysed by farnesyl-diphosphate farnesyltransferase: FDFT1.
Desmosterol <=> Cholesterol. Cholesterol + NADP+ <=> Desmosterol + H+ + NADPH (R01457, EC 1.3.1.72). Catalysed by Delta24-sterol reductase: DHCR24.
7-Dehydrodesmosterol <=> 7-Dehydrocholesterol. 7-Dehydrodesmosterol + NADPH + H+ <=> 7-Dehydrocholesterol + NADP+ (R07507, EC 1.3.1.72). Catalysed by Delta24-sterol reductase: DHCR24.
Lathosterol <=> 5alpha-Cholesta-7,24-dien-3beta-ol. Lathosterol + NADP+ <=> 5alpha-Cholesta-7,24-dien-3beta-ol + NADPH + H+ (R05703, EC 1.3.1.72). Catalysed by Delta24-sterol reductase: DHCR24.
2-Methylpropanoyl-CoA <=> 2-Methylprop-2-enoyl-CoA. 2-Methylpropanoyl-CoA + Acceptor <=> 2-Methylprop-2-enoyl-CoA + Reduced acceptor (R02661, EC 1.3.8.1, 1.3.8.5, 1.3.8.7). Catalysed by butyryl-CoA dehydrogenase: ACADS; acyl-CoA dehydrogenase: ACADM; short-chain 2-methylacyl-CoA dehydrogenase: 130281728.
2-Methylprop-2-enoyl-CoA <=> (S)-3-Hydroxyisobutyryl-CoA. 2-Methylprop-2-enoyl-CoA + H2O <=> (S)-3-Hydroxyisobutyryl-CoA (R04224, EC 4.2.1.17). Catalysed by enoyl-CoA hydratase: ECHS1; enoyl-CoA hydratase / 3-hydroxyacyl-CoA dehydrogenase / 3,2-trans-enoyl-CoA isomerase: EHHADH; enoyl-CoA hydratase / long-chain 3-hydroxyacyl-CoA dehydrogenase: HADHA.
(S)-3-Hydroxyisobutyryl-CoA <=> (S)-3-Hydroxyisobutyrate. (S)-3-Hydroxyisobutyryl-CoA + H2O <=> CoA + (S)-3-Hydroxyisobutyrate (R05064, EC 3.1.2.4). Catalysed by 3-hydroxyisobutyryl-CoA hydrolase: HIBCH.
(S)-3-Hydroxyisobutyrate <=> (S)-Methylmalonate semialdehyde. (S)-3-Hydroxyisobutyrate + NAD+ <=> (S)-Methylmalonate semialdehyde + NADH + H+ (R05066, EC 1.1.1.31). Catalysed by 3-hydroxyisobutyrate dehydrogenase: HIBADH (130273310).
(S)-Methylmalonate semialdehyde <=> Methylmalonate. (S)-Methylmalonate semialdehyde + NAD+ + H2O <=> Methylmalonate + NADH + H+ (R03869, EC 1.2.1.3). Catalysed by aldehyde dehydrogenase (NAD+): ALDH2, ALDH16A1; aldehyde dehydrogenase family 9 member A1: ALDH9A1; aldehyde dehydrogenase family 7 member A1: ALDH7A1.
(S)-Methylmalonate semialdehyde <=> L-3-Aminoisobutanoate. L-3-Aminoisobutanoate + 2-Oxoglutarate <=> (S)-Methylmalonate semialdehyde + L-Glutamate (R04188, EC 2.6.1.22). Catalysed by 4-aminobutyrate aminotransferase / (S)-3-amino-2-methylpropionate transaminase: ABAT.
2-Methylpropanoyl-CoA <=> [Dihydrolipoyllysine-residue (2-methylpropanoyl)transferase] S-(2-methylpropanoyl)dihydrolipoyllysine. 2-Methylpropanoyl-CoA + Enzyme N6-(dihydrolipoyl)lysine <=> CoA + [Dihydrolipoyllysine-residue (2-methylpropanoyl)transferase] S-(2-methylpropanoyl)dihydrolipoyllysine (R02662, EC 2.3.1.168). Catalysed by 2-oxoisovalerate dehydrogenase E2 component (dihydrolipoyl transacylase): DBT.
(9Z,12Z,15Z)-Octadecatrienoic acid <=> Phosphatidylcholine. Phosphatidylcholine + H2O <=> 1-Acyl-sn-glycero-3-phosphocholine + (9Z,12Z,15Z)-Octadecatrienoic acid (R07859, EC 3.1.1.4). Catalysed by secretory phospholipase A2: PLA2G12B (130281879), 130293696, PLA2G12A (130361577); cytosolic phospholipase A2: PLA2G4A (130275546).
Phosphatidylcholine <=> Phosphatidate. Phosphatidylcholine + H2O <=> Phosphatidate + Choline (R01310, EC 3.1.4.4). Catalysed by phospholipase D1/2: PLD1 (130361761).
Phosphatidylcholine <=> Phosphatidylserine. Phosphatidylcholine + L-Serine <=> Phosphatidylserine + Choline (R07377). Catalysed by phosphatidylserine synthase 1: PTDSS1 (130274295).
3-Fumarylpyruvate <=> Fumarate + Pyruvate. 3-Fumarylpyruvate + H2O <=> Fumarate + Pyruvate (R01085, EC 3.7.1.5). Catalysed by acylpyruvate hydrolase: FAHD1 (130283852).
L-Phenylalanine <=> Phenethylamine. L-Phenylalanine <=> Phenethylamine + CO2 (R00699, EC 4.1.1.28). Catalysed by aromatic-L-amino-acid/L-tryptophan decarboxylase: DDC.
4-Coumaryl alcohol <=> p-Hydroxyphenyl lignin (R04007, EC 1.11.1.7). Catalysed by peroxiredoxin 6: PRDX6 (130277371).
Coniferyl alcohol <=> Guaiacyl lignin (R02596, EC 1.11.1.7). Catalysed by peroxiredoxin 6: PRDX6.
Sinapyl alcohol <=> Syringyl lignin (R03919, EC 1.11.1.7). Catalysed by peroxiredoxin 6: PRDX6.
3-Phospho-D-glyceroyl phosphate <=> 2,3-Bisphospho-D-glycerate (R01662, EC 5.4.2.4). Catalysed by bisphosphoglycerate/phosphoglycerate mutase: BPGM.
2,3-Bisphospho-D-glycerate <=> 3-Phospho-D-glycerate. 2,3-Bisphospho-D-glycerate + Protein histidine <=> 3-Phospho-D-glycerate + Protein N(tau)-phospho-L-histidine (R01516, EC 5.4.2.11). Catalysed by bisphosphoglycerate/phosphoglycerate mutase: BPGM.
GMP <=> GDP. GDP + H2O <=> GMP + Orthophosphate (R00328, EC 3.6.1.6). Catalysed by soluble calcium-activated nucleotidase 1: CANT1 (130297798); ectonucleoside triphosphate diphosphohydrolase 4: ENTPD4 (130368015).
GDP <=> GTP. GTP + Pyruvate <=> GDP + Phosphoenolpyruvate (R00430, EC 2.7.1.40). Catalysed by pyruvate kinase: PKM.
GTP <=> 3',5'-Cyclic GMP. GTP <=> 3',5'-Cyclic GMP + Diphosphate (R00434, EC 4.6.1.1, 4.6.1.2). Catalysed by adenylate cyclase 1: ADCY1 (130273448); adenylate cyclase 2: ADCY2 (130273623); adenylate cyclase 3: ADCY3 (130361150); adenylate cyclase 4: ADCY4 (130277517); adenylate cyclase 6: ADCY6 (130358682); adenylate cyclase 7: ADCY7 (130276671); adenylate cyclase 8: ADCY8 (130274440); adenylate cyclase 9: ADCY9 (130285200); guanylate cyclase soluble subunit alpha: GUCY1A2 (130358408), GUCY1A1 (130358624); guanylate cyclase soluble subunit beta: GUCY1B1 (130358617), 130361590; guanylate cyclase 2D/E: GUCY2D (130367600).
3',5'-Cyclic GMP <=> GMP. 3',5'-Cyclic GMP + H2O <=> GMP (R01234, EC 3.1.4.17, 3.1.4.35). Catalysed by rod cGMP-specific 3',5'-cyclic phosphodiesterase subunit alpha: PDE6A (130367031); dual 3',5'-cyclic-AMP and -GMP phosphodiesterase 11: PDE11A (130285066); calcium/calmodulin-dependent 3',5'-cyclic nucleotide phosphodiesterase: PDE1C (130273483), PDE1A (130283879), PDE1B (130358870); rod cGMP-specific 3',5'-cyclic phosphodiesterase subunit beta: PDE6B (130304393); retinal rod rhodopsin-sensitive cGMP 3',5'-cyclic phosphodiesterase subunit delta: PDE6D (130361893); retinal rod rhodopsin-sensitive cGMP 3',5'-cyclic phosphodiesterase subunit gamma: PDE6G (130297375); retinal cone rhodopsin-sensitive cGMP 3',5'-cyclic phosphodiesterase subunit gamma: PDE6H (130276144); cGMP-specific 3',5'-cyclic phosphodiesterase: PDE5A (130362017); cGMP-dependent 3',5'-cyclic phosphodiesterase: PDE2A (130358191); cAMP and cAMP-inhibited cGMP 3',5'-cyclic phosphodiesterase 10: PDE10A (130362410).
Guanine <=> GMP. GMP + Diphosphate <=> Guanine + 5-Phospho-alpha-D-ribose 1-diphosphate (R01229, EC 2.4.2.8). Catalysed by hypoxanthine phosphoribosyltransferase: HPRT1 (130290720).
Xanthine <=> Xanthosine 5'-phosphate. Xanthosine 5'-phosphate + Diphosphate <=> Xanthine + 5-Phospho-alpha-D-ribose 1-diphosphate (R02142, EC 2.4.2.8). Catalysed by hypoxanthine phosphoribosyltransferase: HPRT1.
Xanthosine 5'-phosphate <=> Xanthosine. Xanthosine 5'-phosphate + H2O <=> Xanthosine + Orthophosphate (R02719, EC 3.1.3.5). Catalysed by 5'-nucleotidase: NT5C2, NT5M, NT5C1A, NT5C1B, 130368052.
1,7-Dimethylxanthine <=> 1,7-Dimethyluric acid. 1,7-Dimethylxanthine + Oxygen + H2O <=> 1,7-Dimethyluric acid + Hydrogen peroxide (R07977, EC 1.17.3.2). Catalysed by xanthine dehydrogenase/oxidase: XDH.
dGTP <=> dGMP. dGTP + H2O <=> dGMP + Diphosphate (R01855, EC 3.6.1.-). Catalysed by XTP/dITP diphosphohydrolase: ITPA (130275371).
Deoxyguanosine <=> dGMP. ATP + Deoxyguanosine <=> ADP + dGMP (R01967, EC 2.7.1.113). Catalysed by deoxycitidine/deoxyadenosine/deoxyguanosine kinase: 130282845, DCK (130304043).
Deoxyguanosine <=> dGMP. dGMP + H2O <=> Deoxyguanosine + Orthophosphate (R01968, EC 3.1.3.5, 3.1.3.89). Catalysed by 5'-nucleotidase: NT5C2, NT5M, NT5C1A, NT5C1B, 130368052; 5'-deoxynucleotidase: HDDC2 (130362281).
Tetrahydrofolate <=> 10-Formyltetrahydrofolate. 10-Formyltetrahydrofolate + NADP+ + H2O <=> Tetrahydrofolate + CO2 + NADPH + H+ (R00941, EC 1.5.1.6). Catalysed by formyltetrahydrofolate dehydrogenase: ALDH1L1 (130276057), ALDH1L2 (130369354).
5,10-Methylenetetrahydrofolate <=> 5-Methyltetrahydrofolate. 5-Methyltetrahydrofolate + NADP+ <=> 5,10-Methylenetetrahydrofolate + NADPH + H+ (R01224, EC 1.5.1.53). Catalysed by methylenetetrahydrofolate reductase (NADPH): MTHFR (130293484).
Tetrahydrofolate <=> 5,10-Methenyltetrahydrofolate. 5'-Phosphoribosylglycinamide + 5,10-Methenyltetrahydrofolate + H2O <=> 5'-Phosphoribosyl-N-formylglycinamide + Tetrahydrofolate (R04326, EC 2.1.2.2). Catalysed by phosphoribosylamine--glycine ligase / phosphoribosylglycinamide formyltransferase / phosphoribosylformylglycinamidine cyclo-ligase: GART.
Thiosulfate <=> Sulfite. Thiosulfate + Cyanide ion <=> Sulfite + Thiocyanate (R01931, EC 2.8.1.1). Catalysed by thiosulfate/3-mercaptopyruvate sulfurtransferase: MPST.
AMP <=> Adenosine. ATP + Adenosine <=> ADP + AMP (R00185, EC 2.7.1.20). Catalysed by adenosine kinase: ADK (130282722).
AMP <=> Adenine. AMP + Diphosphate <=> Adenine + 5-Phospho-alpha-D-ribose 1-diphosphate (R00190, EC 2.4.2.7). Catalysed by adenine phosphoribosyltransferase: APRT (130276541).
ATP <=> 3',5'-Cyclic AMP. ATP <=> 3',5'-Cyclic AMP + Diphosphate (R00089, EC 4.6.1.1). Catalysed by adenylate cyclase 1: ADCY1; adenylate cyclase 2: ADCY2; adenylate cyclase 3: ADCY3; adenylate cyclase 4: ADCY4; adenylate cyclase 6: ADCY6; adenylate cyclase 7: ADCY7; adenylate cyclase 8: ADCY8; adenylate cyclase 9: ADCY9.
3',5'-Cyclic AMP <=> AMP. 3',5'-Cyclic AMP + H2O <=> AMP (R00191, EC 3.1.4.17, 3.1.4.53). Catalysed by cAMP-specific phosphodiesterase 4: PDE4B (130283392), PDE4D (130291732), PDE4C (130367620), PDE4A (130367783); dual 3',5'-cyclic-AMP and -GMP phosphodiesterase 11: PDE11A; calcium/calmodulin-dependent 3',5'-cyclic nucleotide phosphodiesterase: PDE1C, PDE1A, PDE1B; cGMP-dependent 3',5'-cyclic phosphodiesterase: PDE2A; high affinity cAMP-specific 3',5'-cyclic phosphodiesterase 7: PDE7A (130274123), PDE7B (130362326); high affinity cAMP-specific and IBMX-insensitive 3',5'-cyclic phosphodiesterase 8: PDE8B (130293182), PDE8A (130368477); cAMP and cAMP-inhibited cGMP 3',5'-cyclic phosphodiesterase 10: PDE10A.
dATP <=> dADP. dATP + Pyruvate <=> dADP + Phosphoenolpyruvate (R01138, EC 2.7.1.40). Catalysed by pyruvate kinase: PKM.
dADP <=> dAMP. ATP + dAMP <=> ADP + dADP (R01547, EC 2.7.4.3). Catalysed by adenylate kinase: AK6.
dAMP <=> Deoxyadenosine. dAMP + H2O <=> Deoxyadenosine + Orthophosphate (R02088, EC 3.1.3.5, 3.1.3.89). Catalysed by 5'-nucleotidase: NT5C2, NT5M, NT5C1A, NT5C1B, 130368052; 5'-deoxynucleotidase: HDDC2.
dAMP <=> Deoxyadenosine. ATP + Deoxyadenosine <=> ADP + dAMP (R02089, EC 2.7.1.76). Catalysed by deoxycitidine/deoxyadenosine/deoxyguanosine kinase: 130282845, DCK.
Hydrogen sulfide <=> S-Sulfanylglutathione. Hydrogen sulfide + Glutathione + Quinone <=> S-Sulfanylglutathione + Hydroquinone (R11929, EC 1.8.5.8). Catalysed by eukaryotic sulfide quinone oxidoreductase: SQOR (130368488).
S-Sulfanylglutathione <=> Sulfite. S-Sulfanylglutathione + Oxygen + H2O <=> Glutathione + Sulfite (R08678, EC 1.13.11.18). Catalysed by sulfur dioxygenase: ETHE1 (130293616).
1-(5'-Phosphoribosyl)-5-amino-4-imidazolecarboxamide <=> 5-Amino-4-imidazolecarboxyamide. 1-(5'-Phosphoribosyl)-5-amino-4-imidazolecarboxamide + Diphosphate <=> 5-Amino-4-imidazolecarboxyamide + 5-Phospho-alpha-D-ribose 1-diphosphate (R04378, EC 2.4.2.7). Catalysed by adenine phosphoribosyltransferase: APRT.
IMP <=> Hypoxanthine. IMP + Diphosphate <=> Hypoxanthine + 5-Phospho-alpha-D-ribose 1-diphosphate (R01132, EC 2.4.2.8). Catalysed by hypoxanthine phosphoribosyltransferase: HPRT1.
IMP <=> GMP. IMP + Ammonia + NADP+ <=> GMP + NADPH + H+ (R01134, EC 1.7.1.7). Catalysed by GMP reductase: GMPR (130273835), GMPR2 (130276415).
3-Methyl-2-oxobutanoic acid <=> [Dihydrolipoyllysine-residue (2-methylpropanoyl)transferase] S-(2-methylpropanoyl)dihydrolipoyllysine. 3-Methyl-2-oxobutanoic acid + Enzyme N6-(lipoyl)lysine <=> [Dihydrolipoyllysine-residue (2-methylpropanoyl)transferase] S-(2-methylpropanoyl)dihydrolipoyllysine + CO2 (R01701, EC 1.2.4.4). Catalysed by 2-oxoisovalerate dehydrogenase E1 component subunit alpha: BCKDHA.
2-Oxobutanoate <=> 2-(alpha-Hydroxypropyl)thiamine diphosphate. 2-Oxobutanoate + Thiamin diphosphate <=> 2-(alpha-Hydroxypropyl)thiamine diphosphate + CO2 (R10996, EC 1.2.4.4). Catalysed by 2-oxoisovalerate dehydrogenase E1 component subunit alpha: BCKDHA.
2-(alpha-Hydroxypropyl)thiamine diphosphate <=> Enzyme N6-(S-propyldihydrolipoyl)lysine. 2-(alpha-Hydroxypropyl)thiamine diphosphate + Enzyme N6-(lipoyl)lysine <=> Enzyme N6-(S-propyldihydrolipoyl)lysine + Thiamin diphosphate (R10997, EC 1.2.4.4). Catalysed by 2-oxoisovalerate dehydrogenase E1 component subunit alpha: BCKDHA.
(S)-3-Methyl-2-oxopentanoic acid <=> [Dihydrolipoyllysine-residue (2-methylpropanoyl)transferase] S-(2-methylbutanoyl)dihydrolipoyllysine. (S)-3-Methyl-2-oxopentanoic acid + Enzyme N6-(lipoyl)lysine <=> [Dihydrolipoyllysine-residue (2-methylpropanoyl)transferase] S-(2-methylbutanoyl)dihydrolipoyllysine + CO2 (R04225, EC 1.2.4.4). Catalysed by 2-oxoisovalerate dehydrogenase E1 component subunit alpha: BCKDHA.
(S)-2-Methylbutanoyl-CoA <=> [Dihydrolipoyllysine-residue (2-methylpropanoyl)transferase] S-(2-methylbutanoyl)dihydrolipoyllysine. (S)-2-Methylbutanoyl-CoA + Enzyme N6-(dihydrolipoyl)lysine <=> CoA + [Dihydrolipoyllysine-residue (2-methylpropanoyl)transferase] S-(2-methylbutanoyl)dihydrolipoyllysine (R03174, EC 2.3.1.168). Catalysed by 2-oxoisovalerate dehydrogenase E2 component (dihydrolipoyl transacylase): DBT.
D-Fructose <=> D-Fructose 6-phosphate. ATP + D-Fructose <=> ADP + D-Fructose 6-phosphate (R00760, EC 2.7.1.1). Catalysed by hexokinase: 130368136.
D-Fructose 1-phosphate <=> Glycerone phosphate. D-Fructose 1-phosphate <=> Glycerone phosphate + D-Glyceraldehyde (R02568, EC 4.1.2.13). Catalysed by fructose-bisphosphate aldolase, class I: ALDOB, ALDOA, ALDOC.
alpha-D-Glucose <=> beta-D-Glucose (R01602, EC 5.1.3.3). Catalysed by aldose 1-epimerase: GALM.
beta-D-Glucose <=> beta-D-Glucose 6-phosphate. ATP + beta-D-Glucose <=> ADP + beta-D-Glucose 6-phosphate (R01600, EC 2.7.1.1, 2.7.1.2). Catalysed by hexokinase: 130368136; glucokinase: GCK.
beta-D-Glucose <=> beta-D-Glucose 6-phosphate. beta-D-Glucose + ADP <=> beta-D-Glucose 6-phosphate + AMP (R09086, EC 2.7.1.147). Catalysed by ADP-dependent glucokinase: 130362633.
alpha-D-Glucose 6-phosphate <=> alpha-D-Glucose. alpha-D-Glucose 6-phosphate + H2O <=> alpha-D-Glucose + Orthophosphate (R01788, EC 3.1.3.9). Catalysed by glucose-6-phosphatase: G6PC1 (130296407), 130296676.
(Man)1 (Ser/Thr)1 <=> (GlcNAc)1 (Man)1 (Ser/Thr)1. UDP-N-acetyl-D-glucosamine + G13027 <=> UDP + G13026 (R07619, EC 2.4.1.-). Catalysed by beta-1,2-N-acetylglucosaminyltransferase: POMGNT1 (130324370).
(GlcNAc)1 (Man)1 (Ser/Thr)1 <=> (GlcNAc)2 (Man)1 (Ser/Thr)1. UDP-N-acetyl-D-glucosamine + G13026 <=> UDP + G13028 (R07621, EC 2.4.1.-). Catalysed by mannosyl alpha-1,6-glycoprotein beta-1,6-N-acetyl-glucosaminyltransferase, isozyme B: MGAT5B.
CMP <=> Cytidine. CMP + H2O <=> Cytidine + Orthophosphate (R00511, EC 3.1.3.5). Catalysed by 5'-nucleotidase: NT5C2, NT5M, NT5C1A, NT5C1B, 130368052.
CMP <=> Cytidine. ATP + Cytidine <=> ADP + CMP (R00513, EC 2.7.1.48). Catalysed by uridine kinase: UCK2 (130275540), UCK1 (130290659), UCKL1 (130296343), 130340997.
CMP <=> Cytidine. UTP + Cytidine <=> UDP + CMP (R00516). Catalysed by uridine kinase: UCK2, UCK1, UCKL1, 130340997.
CMP <=> Cytidine. GTP + Cytidine <=> GDP + CMP (R00517, EC 2.7.1.48). Catalysed by uridine kinase: UCK2, UCK1, UCKL1, 130340997.
CMP <=> Cytidine. dATP + Cytidine <=> dADP + CMP (R01548). Catalysed by uridine kinase: UCK2, UCK1, UCKL1, 130340997.
CMP <=> Cytidine. dGTP + Cytidine <=> dGDP + CMP (R02091). Catalysed by uridine kinase: UCK2, UCK1, UCKL1, 130340997.
CMP <=> Cytidine. dCTP + Cytidine <=> dCDP + CMP (R02371). Catalysed by uridine kinase: UCK2, UCK1, UCKL1, 130340997.
CMP <=> Cytidine. dUTP + Cytidine <=> dUDP + CMP (R02372). Catalysed by uridine kinase: UCK2, UCK1, UCKL1, 130340997.
CDP <=> CMP. ATP + CMP <=> ADP + CDP (R00512, EC 2.7.4.14). Catalysed by UMP-CMP kinase: CMPK1.
dUDP <=> dUMP. ATP + dUMP <=> ADP + dUDP (R02098, EC 2.7.4.9). Catalysed by dTMP kinase: DTYMK.
D-Proline <=> 1-Pyrroline-2-carboxylate. D-Proline + Oxygen <=> 1-Pyrroline-2-carboxylate + Hydrogen peroxide (R02894, EC 1.4.3.3). Catalysed by D-amino-acid oxidase: DAO.
L-Serine <=> D-Serine (R00589, EC 5.1.1.18). Catalysed by serine racemase: SRR (130356786).
L-Serine <=> Dehydroalanine. L-Serine <=> Dehydroalanine + H2O (R00590, EC 4.3.1.17). Catalysed by L-serine/L-threonine ammonia-lyase: SDS.
L-Serine <=> L-Cysteine. L-Serine + Hydrogen sulfide <=> L-Cysteine + H2O (R00891, EC 4.2.1.22). Catalysed by cystathionine beta-synthase: 130325823.
L-Serine <=> 5,10-Methylenetetrahydromethanopterin. L-Serine + 5,6,7,8-Tetrahydromethanopterin <=> 5,10-Methylenetetrahydromethanopterin + Glycine + H2O (R09099, EC 2.1.2.1). Catalysed by glycine hydroxymethyltransferase: SHMT1, SHMT2.
Uroporphyrinogen I <=> Coproporphyrinogen I. Uroporphyrinogen I <=> Coproporphyrinogen I + 4 CO2 (R04972, EC 4.1.1.37). Catalysed by uroporphyrinogen decarboxylase: UROD.
L-Proline <=> Hydroxyproline. L-Proline + 2-Oxoglutarate + Oxygen <=> Hydroxyproline + Succinate + CO2 (R01252, EC 1.14.11.2). Catalysed by prolyl 4-hydroxylase: P4HA1 (130282324), P4HA2 (130369609).
Hydroxyproline <=> L-1-Pyrroline-3-hydroxy-5-carboxylate. Hydroxyproline + NAD+ <=> L-1-Pyrroline-3-hydroxy-5-carboxylate + NADH + H+ (R03291, EC 1.5.1.2). Catalysed by pyrroline-5-carboxylate reductase: PYCR1.
Hydroxyproline <=> L-1-Pyrroline-3-hydroxy-5-carboxylate. Hydroxyproline + NADP+ <=> L-1-Pyrroline-3-hydroxy-5-carboxylate + NADPH + H+ (R03293, EC 1.5.1.2). Catalysed by pyrroline-5-carboxylate reductase: PYCR1.
alpha-D-Ribose 1-phosphate <=> D-Ribose 5-phosphate (R01057, EC 5.4.2.2, 5.4.2.7). Catalysed by phosphoglucomutase: PGM1; phosphoglucomutase / phosphopentomutase: PGM2.
UMP <=> Uridine. UMP + H2O <=> Uridine + Orthophosphate (R00963, EC 3.1.3.5). Catalysed by 5'-nucleotidase: NT5C2, NT5M, NT5C1A, NT5C1B, 130368052.
UMP <=> Uridine. UTP + Uridine <=> UDP + UMP (R00967). Catalysed by uridine kinase: UCK2, UCK1, UCKL1, 130340997.
UMP <=> Uridine. GTP + Uridine <=> GDP + UMP (R00968, EC 2.7.1.48). Catalysed by uridine kinase: UCK2, UCK1, UCKL1, 130340997.
UMP <=> Uridine. ITP + Uridine <=> IDP + UMP (R00970). Catalysed by uridine kinase: UCK2, UCK1, UCKL1, 130340997.
UMP <=> Uridine. dGTP + Uridine <=> dGDP + UMP (R01880). Catalysed by uridine kinase: UCK2, UCK1, UCKL1, 130340997.
UMP <=> Uridine. dTTP + Uridine <=> dTDP + UMP (R02097). Catalysed by uridine kinase: UCK2, UCK1, UCKL1, 130340997.
UMP <=> Uridine. dCTP + Uridine <=> dCDP + UMP (R02327). Catalysed by uridine kinase: UCK2, UCK1, UCKL1, 130340997.
UMP <=> Uridine. dUTP + Uridine <=> dUDP + UMP (R02332). Catalysed by uridine kinase: UCK2, UCK1, UCKL1, 130340997.
1-Phosphatidyl-D-myo-inositol <=> Inositol 1-phosphate. 1-Phosphatidyl-D-myo-inositol + H2O <=> Inositol 1-phosphate + 1,2-Diacyl-sn-glycerol (R03332, EC 3.1.4.11). Catalysed by phosphatidylinositol phospholipase C, gamma-1: 130274495, PLCG1; phosphatidylinositol phospholipase C, beta: PLCB3, PLCB1, PLCB4; phosphatidylinositol phospholipase C, eta: PLCH2.
Inositol 1-phosphate <=> myo-Inositol. Inositol 1-phosphate + H2O <=> myo-Inositol + Orthophosphate (R01185, EC 3.1.3.25). Catalysed by myo-inositol-1(or 4)-monophosphatase: IMPA2, IMPA1.
myo-Inositol + CDP-diacylglycerol <=> 1-Phosphatidyl-D-myo-inositol. CDP-diacylglycerol + myo-Inositol <=> CMP + 1-Phosphatidyl-D-myo-inositol (R01802, EC 2.7.8.11). Catalysed by CDP-diacylglycerol--inositol 3-phosphatidyltransferase: CDIPT (130285229).
1-Phosphatidyl-D-myo-inositol <=> 1-Phosphatidyl-1D-myo-inositol 3-phosphate. ATP + 1-Phosphatidyl-D-myo-inositol <=> ADP + 1-Phosphatidyl-1D-myo-inositol 3-phosphate (R03362, EC 2.7.1.137). Catalysed by phosphatidylinositol 3-kinase: PIK3C3 (130275335).
1-Phosphatidyl-D-myo-inositol <=> 1-Phosphatidyl-1D-myo-inositol 3-phosphate. 1-Phosphatidyl-1D-myo-inositol 3-phosphate + H2O <=> 1-Phosphatidyl-D-myo-inositol + Orthophosphate (R03363, EC 3.1.3.64, 3.1.3.67). Catalysed by myotubularin: MTM1 (130291084); phosphatidylinositol-3,4,5-trisphosphate 3-phosphatase and dual-specificity protein phosphatase PTEN: PTEN (130282132).
1-Phosphatidyl-D-myo-inositol <=> 1-Phosphatidyl-1D-myo-inositol 4-phosphate. 1-Phosphatidyl-1D-myo-inositol 4-phosphate + H2O <=> 1-Phosphatidyl-D-myo-inositol + Orthophosphate (R11680, EC 3.1.3.-). Catalysed by phosphatidylinositol 4-phosphatase: SACM1L (130273436); phosphatidylinositol 4-phosphatase: INPP5F (130310987).
1-Phosphatidyl-1D-myo-inositol 4-phosphate <=> 1-Phosphatidyl-D-myo-inositol 4,5-bisphosphate. 1-Phosphatidyl-D-myo-inositol 4,5-bisphosphate + H2O <=> 1-Phosphatidyl-1D-myo-inositol 4-phosphate + Orthophosphate (R04404, EC 3.1.3.36). Catalysed by inositol polyphosphate 5-phosphatase INPP5B/F: OCRL (130290497); synaptojanin: SYNJ1 (130357104).
1-Phosphatidyl-1D-myo-inositol 3,4-bisphosphate <=> 1-Phosphatidyl-1D-myo-inositol 3-phosphate. 1-Phosphatidyl-1D-myo-inositol 3,4-bisphosphate + H2O <=> 1-Phosphatidyl-1D-myo-inositol 3-phosphate + Orthophosphate (R07299, EC 3.1.3.66). Catalysed by inositol polyphosphate-4-phosphatase: INPP4A, INPP4B.
(GlcN)1 (Ino(acyl)-P)1 (Man)4 (EtN)1 (P)1 <=> (GlcN)1 (Ino(acyl)-P)1 (Man)4 (EtN)2 (P)2. Phosphatidylethanolamine + G00140 <=> 1,2-Diacyl-sn-glycerol + G00141 (R05923, EC 2.7.-.-). Catalysed by GPI ethanolamine phosphate transferase 2/3 subunit F: PIGF.
(GlcN)1 (Ino(acyl)-P)1 (Man)4 (EtN)2 (P)2 <=> (GlcN)1 (Ino(acyl)-P)1 (Man)4 (EtN)3 (P)3. Phosphatidylethanolamine + G00141 <=> 1,2-Diacyl-sn-glycerol + G00151 (R05924, EC 2.7.-.-). Catalysed by GPI ethanolamine phosphate transferase 2/3 subunit F: PIGF.
alpha,alpha-Trehalose <=> D-Glucose. alpha,alpha-Trehalose + H2O <=> 2 D-Glucose (R00010, EC 3.2.1.28). Catalysed by alpha,alpha-trehalase: TREH (130294634).
D-Glucuronolactone <=> D-Glucarate. D-Glucuronolactone + NAD+ + 2 H2O <=> D-Glucarate + NADH + H+ (R02957, EC 1.2.1.3). Catalysed by aldehyde dehydrogenase (NAD+): ALDH2, ALDH16A1; aldehyde dehydrogenase family 9 member A1: ALDH9A1; aldehyde dehydrogenase family 7 member A1: ALDH7A1.
L-Arabitol <=> L-Arabinose. L-Arabitol + NAD+ <=> L-Arabinose + NADH + H+ (R01758, EC 1.1.1.21). Catalysed by aldehyde reductase: AKR1B1 (130267622).
L-Arabitol <=> L-Arabinose. L-Arabitol + NADP+ <=> L-Arabinose + NADPH + H+ (R01759, EC 1.1.1.21). Catalysed by aldehyde reductase: AKR1B1.
(GlcNAc)3 (Man)3 (Asn)1 <=> (GlcNAc)3 (LFuc)1 (Man)3 (Asn)1. GDP-L-fucose + G00014 <=> GDP + G10770 (R09319, EC 2.4.1.68). Catalysed by glycoprotein 6-alpha-L-fucosyltransferase: FUT8.
Indole-3-acetaldehyde <=> Indole-3-acetate. Indole-3-acetaldehyde + NAD+ + H2O <=> Indole-3-acetate + NADH + H+ (R02678, EC 1.2.1.3). Catalysed by aldehyde dehydrogenase (NAD+): ALDH2, ALDH16A1; aldehyde dehydrogenase family 9 member A1: ALDH9A1; aldehyde dehydrogenase family 7 member A1: ALDH7A1.
L-Kynurenine <=> 4-(2-Aminophenyl)-2,4-dioxobutanoate. L-Kynurenine + 2-Oxoglutarate <=> 4-(2-Aminophenyl)-2,4-dioxobutanoate + L-Glutamate (R01956, EC 2.6.1.7). Catalysed by kynurenine---oxoglutarate transaminase / cysteine-S-conjugate beta-lyase / glutamine---phenylpyruvate transaminase: KYAT3, KYAT1.
3-Hydroxyanthranilate <=> Cinnavalininate. 2 3-Hydroxyanthranilate + 4 Oxygen <=> Cinnavalininate + 2 Superoxide + 2 Hydrogen peroxide + 2 H+ (R02670, EC 1.11.1.6). Catalysed by catalase: 130277243.
Nicotinate D-ribonucleotide <=> Deamino-NAD+. Deamino-NAD+ + H2O <=> AMP + Nicotinate D-ribonucleotide (R03004, EC 3.6.1.22). Catalysed by NAD+ diphosphatase: NUDT12 (130289388).
Nicotinate D-ribonucleotide <=> Nicotinate D-ribonucleoside. Nicotinate D-ribonucleotide + H2O <=> Nicotinate D-ribonucleoside + Orthophosphate (R03346, EC 3.1.3.5). Catalysed by 5'-nucleotidase: NT5C2, NT5M, NT5C1A, NT5C1B, 130368052.
NAD+ <=> NADP+. ATP + NAD+ <=> ADP + NADP+ (R00104, EC 2.7.1.23). Catalysed by NAD+ kinase: NADK (130293711).
NAD+ <=> Nicotinamide. NAD+ + Histone N6-acetyl-L-lysine + H2O <=> Nicotinamide + Histone-L-lysine + O-Acetyl-ADP-ribose + H+ (R10633, EC 2.3.1.286). Catalysed by NAD-dependent protein deacetylase sirtuin 5: SIRT5 (130273826).
